Lipoic acid metabolism in an organism or community that the file does not name
Subsystem of 1496.3128.PATRIC.KEGGprot.bhi (csbl/cdifficile_diet_interactions), a genome-scale metabolic model of an organism or community that the file does not name. It holds 3 reactions and 4 genes.
The model file names no subsystems; reactions are grouped by the subsystem or pathway that their identifiers have in BiGG, VMH, KEGG or MetaCyc, so a group may be only a fragment of its pathway.
Gene identifiers with a prefix, such as cdc:CD196_0047, appear to be sequence matches in KEGG and can belong to other species.

1. ATP:lipoate adenylyltransferase (rxn15699_c), EC 2.7.7.63
   ATP + (R)-Lipoic acid -> PPi + Lipoyl-AMP  (cytosol)
   Genes: cdc:CD196_0047 or cdf:CD630_07330 or cdc:CD196_1577

2. rxn07585 (rxn07585_c), EC 2.7.7.63
   Lipoyl-AMP + Apoprotein <-> Protein N6-(lipoyl)lysine + AMP + 2 H+  (cytosol)
   Genes: cdc:CD196_0047 or cdf:CD630_07330 or cdc:CD196_1577

3. octanoyl-[acp]:protein N6-octanoyltransferase (rxn07580_c), EC 2.3.1.181
   Apoprotein + Octanoyl-ACP <-> Protein N6-(octanoyl)lysine + H+ + ACP  (cytosol)
   Genes: bdo:EL88_08185

Genes: cdc:CD196_0047, cdf:CD630_07330, cdc:CD196_1577, bdo:EL88_08185